Folate biosynthesis in an organism or community that the file does not name
Subsystem of allFastcore_output (diCenzo-GC/Tn-Core), a genome-scale metabolic model of an organism or community that the file does not name. It holds 12 reactions and 10 genes.
The model file names no subsystems; reactions are grouped by the subsystem or pathway that their identifiers have in BiGG, VMH, KEGG or MetaCyc, so a group may be only a fragment of its pathway.

1. GTP 7,8-8,9-dihydrolase (rxn00302_c0), EC 3.5.4.16
   H2O + GTP -> Formamidopyrimidine nucleoside triphosphate  (cytosol)
   Genes: smc01005
   Note: PROTEIN_ASSOCIATION:folE;KEGG_RID:R00428;PROTEIN_CLASS:3.5.4.16

2. Formamidopyrimidine nucleoside triphosphate 7,8-8,9-dihydrolase (rxn03419_c0), EC 3.5.4.16
   H2O + Formamidopyrimidine nucleoside triphosphate <-> H+ + 2,5-Diaminopyrimidine nucleoside triphosphate + Formate  (cytosol)
   Genes: smc01005
   Note: PROTEIN_ASSOCIATION:folE;KEGG_RID:R05046;PROTEIN_CLASS:3.5.4.16

3. GTP 7,8-8,9-dihydrolase (rxn03421_c0), EC 3.5.4.16
   2,5-Diaminopyrimidine nucleoside triphosphate <-> 2,5-Diamino-6-(5'-triphosphoryl-3',4'-trihydroxy-2'-oxopentyl)- amino-4-oxopyrimidine  (cytosol)
   Genes: smc01005
   Note: PROTEIN_ASSOCIATION:folE;KEGG_RID:R05048;PROTEIN_CLASS:6.-.-.-

4. 2-Amino-4-hydroxy-6-(erythro-1,2,3-trihydroxypropyl) (rxn03174_c0), EC 3.5.4.16
   2,5-Diamino-6-(5'-triphosphoryl-3',4'-trihydroxy-2'-oxopentyl)- amino-4-oxopyrimidine -> H2O + 7,8-Dihydroneopterin 3'-triphosphate  (cytosol)
   Genes: smc01005
   Note: PROTEIN_ASSOCIATION:folE;KEGG_RID:R04639;PROTEIN_CLASS:3.5.4.16

5. 2-Amino-4-hydroxy-6-(erythro-1,2,3-trihydroxypropyl) (rxn03167_c0), EC 3.1.3.1
   3 H2O + 7,8-Dihydroneopterin 3'-triphosphate -> 3 H+ + 3 Phosphate + Dihydroneopterin  (cytosol)
   Genes: smc01907 or smc03108
   Note: PROTEIN_ASSOCIATION:(smc01907 or smc03108);KEGG_RID:R04620;PROTEIN_CLASS:3.1.3.1

6. 2-Amino-4-hydroxy-6-(D-erythro-1,2,3-trihydroxypropyl)-7,8- (rxn02504_c0), EC 4.1.2.25
   Dihydroneopterin <-> 6-hydroxymethyl dihydropterin + Glycolaldehyde  (cytosol)
   Genes: smc00463
   Note: PROTEIN_ASSOCIATION:folB;KEGG_RID:R03504;PROTEIN_CLASS:4.1.2.25

7. 2-Amino-4-hydroxy-6-hydroxymethyl-7,8-dihydropteridine:4- (rxn02200_c0), EC 2.5.1.15
   ABEE + 6-hydroxymethyl dihydropterin <-> H2O + Dihydropteroate  (cytosol)
   Genes: smc00462
   Note: PROTEIN_ASSOCIATION:folP;KEGG_RID:R03066;PROTEIN_CLASS:2.5.1.15

8. 7,8-dihydropteroate:L-glutamate ligase (ADP-forming) (rxn01603_c0), EC 6.3.2.12, 6.3.2.17
   ATP + L-Glutamate + Dihydropteroate -> H+ + ADP + Phosphate + Dihydrofolate  (cytosol)
   Genes: smc02763 and smc02763
   Note: PROTEIN_ASSOCIATION:(folC and folC);KEGG_RID:R02237;PROTEIN_CLASS:6.3.2.17

9. ATP:2-amino-4-hydroxy-6-hydroxymethyl-7,8-dihydropteridine (rxn02503_c0), EC 2.7.6.3
   ATP + 6-hydroxymethyl dihydropterin <-> AMP + 2-Amino-4-hydroxy-6-hydroxymethyl-7-8-dihydropteridinediphosphate  (cytosol)
   Genes: smc00465
   Note: PROTEIN_ASSOCIATION:folK;KEGG_RID:R03503;PROTEIN_CLASS:2.7.6.3

10. 2-Amino-4-hydroxy-6-hydroxymethyl-7,8-dihydropteridine- (rxn02201_c0), EC 2.5.1.15
   ABEE + 2-Amino-4-hydroxy-6-hydroxymethyl-7-8-dihydropteridinediphosphate -> PPi + Dihydropteroate  (cytosol)
   Genes: smc00462
   Note: PROTEIN_ASSOCIATION:folP;KEGG_RID:R03067;PROTEIN_CLASS:2.5.1.15

11. chorismate:L-glutamine aminotransferase (rxn01257_c0), EC 2.6.1.85
   L-Glutamine + Chorismate <-> L-Glutamate + ADC  (cytosol)
   Genes: smc04013 or smc02725 or smc02725
   Note: PROTEIN_ASSOCIATION:(pabB or trpE or trpE);KEGG_RID:R01716;PROTEIN_CLASS:2.6.1.85

12. 4-amino-4-deoxychorismate pyruvate-lyase (rxn03841_c0), EC 4.1.3.38
   ADC -> H+ + Pyruvate + ABEE  (cytosol)
   Genes: smc04014
   Note: PROTEIN_ASSOCIATION:smc04014;KEGG_RID:R05553;PROTEIN_CLASS:4.1.3.38

Genes: smc01005, smc04014, smc00462, smc00463, smc00465, smc04013, smc02725, smc01907, smc03108, smc02763